One subsystem of 478749.18 (emmamglass/ProbioticsAndWomensHealth), a genome-scale metabolic model of Marvinbryantia formatexigens DSM 14469: 4 reactions and 7 genes.
The model file names no subsystems; reactions are grouped by the subsystem or pathway that their identifiers have in BiGG, VMH, KEGG or MetaCyc, so a group may be only a fragment of its pathway.
Identifiers like dhd:Dhaf_2181 are KEGG genes, often of other species, which seem to stand in for this genome's matching genes.

1. Chloroacetaldehyde:NAD+ oxidoreductase, EC 1.2.1.-, 1.2.1.3
   2-Chloroethanal + H2O + NAD <=> Chloroacetic acid + NADH + 2 H+  (cytosol)
   Genes: dhd:Dhaf_2181

2. cis-3-Chloro-2-propene-1-ol:NAD+ oxidoreductase, EC 1.1.1.1
   cis-3-Chloro-2-propene-1-ol + NAD <=> NADH + H+ + cis-3-Chloroallyl aldehyde  (cytosol)
   Genes: dhd:Dhaf_2180 or bfr:BF1290 or ttm:Tthe_0864 or rto:RTO_14110

3. rxn06890, EC 1.2.1.3
   cis-3-Chloroallyl aldehyde + H2O => cis-3-Chloroacrylic acid + 3 H+  (cytosol)
   Genes: dhd:Dhaf_2181

4. Reduced Ferredoxin:Acetylene Oxidoreductase (Atp-Hydrolysing), EC 1.18.6.1
   Ethyne + H2O + ATP + H+ + Reducedferredoxin <=> Ethylene + ADP + Phosphate + Oxidizedferredoxin  (cytosol)
   Genes: geo:Geob_2455 or lacy:A4V08_21770

Genes: dhd:Dhaf_2181, dhd:Dhaf_2180, bfr:BF1290, ttm:Tthe_0864, rto:RTO_14110, geo:Geob_2455, lacy:A4V08_21770

Subsystem: Chloroalkane and chloroalkene degradation